polymyxin resistance in an organism or community that the file does not name
Subsystem of 4_gapfilling_aucome (AuReMe/MeneVal), a genome-scale metabolic model of an organism or community that the file does not name. It holds 5 reactions and 4 genes.

- UDP-α-D-glucuronate + NAD+ -> UDP-β-L-threo-pentapyranos-4-ulose + CO2 + NADH in the cytosol. rxn07473, encoded by c2797.
- UDP-4-amino-4-deoxy-β-L-arabinopyranose + 2-oxoglutarate <-> UDP-β-L-threo-pentapyranos-4-ulose + L-glutamate in the cytosol. rxn07474, encoded by c2795.
- UDP-4-amino-4-deoxy-β-L-arabinopyranose + an N10-formyltetrahydrofolate -> UDP-4-deoxy-4-formamido-β-L-arabinopyranose + a tetrahydrofolate + H+ in the cytosol. rxn07475, encoded by c2797.
- UDP-4-deoxy-4-formamido-β-L-arabinopyranose + di-trans,octa-cis-undecaprenyl phosphate -> 4-deoxy-4-formamido-α-L-arabinopyranosyl ditrans,octacis-undecaprenyl phosphate + UDP in the cytosol. rxn07476, encoded by c2796.
- α-D-Kdo-(2→4)-α-D-Kdo-(2→6)-lipid A (E. coli) + 4-amino-4-deoxy-α-L-arabinopyranosyl ditrans,octacis-undecaprenyl phosphate -> 4'-α-L-Ara4N-α-Kdo-(2→4)-α-Kdo-(2→6)-[P4'-α-L-ara4N]-lipid A + di-trans,octa-cis-undecaprenyl phosphate in the cytosol. 4-amino-4-deoxy-L-arabinose lipid A transferase, encoded by c2799.